One subsystem of blankName (saracardoso/Metabolic_Models), a genome-scale metabolic model of Homo sapiens: 25 reactions and 19 genes.

1. MAR00010, EC 3.1.1.23
   1-acylglycerol-VLDL pool + H2O → glycerol + fatty acid-VLDL pool  (cytosol)
   Genes: MGLL or ABHD12 or ABHD6

2. MAR00011
   0.5 fatty acid-chylomicron pool + 0.5 fatty acid-VLDL pool → fatty acid-uptake pool  (extracellular) Closed in the default model.

3. MAR00012
   fatty acid-uptake pool → 0.0001 (10Z)-heptadecenoic acid + 0.0001 (11Z,14Z)-eicosadienoic acid + 0.0001 (11Z,14Z,17Z)-eicosatrienoic acid + 0.0001 (13Z)-eicosenoic acid + 0.0001 (13Z)-octadecenoic acid + 0.0001 (13Z,16Z)-docosadienoic acid + 0.0001 (4Z,7Z,10Z,13Z,16Z)-DPA + 0.0001 (6Z,9Z)-octadecadienoic acid + 0.0001 (6Z,9Z,12Z,15Z,18Z)-TPA + 0.0001 (6Z,9Z,12Z,15Z,18Z,21Z)-THA + 0.0001 (7Z)-octadecenoic acid + 0.0001 (7Z)-tetradecenoic acid + 0.0001 (9E)-tetradecenoic acid + 0.0001 (9Z,12Z,15Z,18Z)-TTA + 0.0001 (9Z,12Z,15Z,18Z,21Z)-TPA + 0.0001 10,13,16,19-docosatetraenoic acid + 0.0001 10,13,16-docosatriynoic acid + 0.0001 12,15,18,21-tetracosatetraenoic acid + 0.0001 13,16,19-docosatrienoic acid + 0.0001 7-palmitoleic acid + 0.0001 8,11-eicosadienoic acid + 0.0001 9-eicosenoic acid + 0.0001 9-heptadecylenic acid + 0.0001 adrenic acid + 0.0082 arachidonate + 0.0001 behenic acid + 0.0001 cerotic acid + 0.0001 cis-cetoleic acid + 0.0001 cis-erucic acid + 0.0001 cis-gondoic acid + 0.0001 cis-vaccenic acid + 0.0041 DHA + 0.002 dihomo-gamma-linolenate + 0.0001 DPA + 0.0001 eicosanoate + 0.0001 elaidate + 0.001 EPA + 0.0001 gamma-linolenate + 0.0001 henicosanoic acid + 0.0001 lauric acid + 0.0001 lignocerate + 0.1535 linoleate + 0.0092 linolenate + 0.0001 margaric acid + 0.0001 mead acid + 0.0338 myristic acid + 0.0001 nervonic acid + 0.0001 nonadecylic acid + 0.3837 oleate + 0.0001 omega-3-arachidonic acid + 0.3015 palmitate + 0.0522 palmitolate + 0.0001 pentadecylic acid + 0.0001 physeteric acid + 0.046 stearate + 0.0001 stearidonic acid + 0.0001 tricosanoic acid + 0.0001 tridecylic acid + 0.0001 ximenic acid  (extracellular) Closed in the default model.

4. MAR00013, EC 3.1.1.34
   HDL → 20 cholesterol + 160 cholesterol-ester pool + HDL remnant  (extracellular)
   Genes: LPL Closed in the default model.

5. MAR00014, EC 3.1.1.34
   LDL → 680 cholesterol + 1515 cholesterol-ester pool + LDL remnant  (extracellular)
   Genes: LPL Closed in the default model.

6. MAR00477
   2 bile-PC pool + PC-LD pool + PE-LD pool → phospholipids extracellular pool  (extracellular) Closed in the default model.

7. MAR01185
   4(R)-hydroxy-dodec-(6Z)-enoate + CoA → (2E)-dodecenoyl-CoA + H+ + O2  (mitochondria)

8. MAR01227
   4(S)-hydroxy-dodec-(6Z)-enoate + CoA → (2E)-dodecenoyl-CoA + H+ + O2  (mitochondria)

9. MAR05233
   HDL remnant → 2 apoA1 + 30 H+ + 90 PC-LD pool + 25 PE-LD pool + 30 PS-LD pool + 75 SM pool  (lysosome) Closed in the default model.

10. MAR05234
   2 apoA1 + 20 cholesterol + 160 cholesterol-ester pool + 30 H+ + 90 PC-LD pool + 25 PE-LD pool + 30 PS-LD pool + 75 SM pool → HDL  (endoplasmic reticulum) Closed in the default model.

11. MAR05238
   LDL remnant → 25 2-lysolecithin pool + apoB100 + 110 CDP-diacylglycerol-LD-PI pool + 220 H+ + 425 PC-LD pool + 30 PE-LD pool + 160 SM pool  (lysosome)

12. MAR05239
   25 2-lysolecithin pool + apoB100 + 110 CDP-diacylglycerol-LD-PI pool + 680 cholesterol + 1515 cholesterol-ester pool + 220 H+ + 425 PC-LD pool + 30 PE-LD pool + 160 SM pool → LDL  (endoplasmic reticulum) Closed in the default model.

13. MAR05243
   VLDL remnant → 165 2-lysolecithin pool + apoB100 + 7 apoE + 500 cholesterol + 1645 cholesterol-ester pool + H+ + 2165 PC-LD pool + 185 PE-LD pool + PI pool + 755 SM pool  (lysosome) Closed in the default model.

14. cholesterol-ester pool formation and breakdown
   cholesterol-ester pool → 0.0004 cholesterol-ester-10,13,16,19-docosa + 0.0004 cholesterol-ester-10,13,16-docosa + 0.0004 cholesterol-ester-10-hepta + 0.0004 cholesterol-ester-11,14,17-eico + 0.0004 cholesterol-ester-11,14-eicosa + 0.0004 cholesterol-ester-11-docose + 0.0004 cholesterol-ester-11-eico + 0.0004 cholesterol-ester-12,15,18,21-tetracosa + 0.0004 cholesterol-ester-13,16,19-doco + 0.0004 cholesterol-ester-13,16-docosa + 0.0004 cholesterol-ester-13-docose + 0.0004 cholesterol-ester-13-eicose + 0.0004 cholesterol-ester-13-octade + 0.0004 cholesterol-ester-15-tetra + 0.0278 cholesterol-ester-4,7,10,13,16,19-doco + 0.0038 cholesterol-ester-4,7,10,13,16-docosa + 0.0116 cholesterol-ester-5,8,11,14,17-eico + 0.0004 cholesterol-ester-5,8,11-eico + 0.0004 cholesterol-ester-5-tetra + 0.0004 cholesterol-ester-6,9,12,15,18,21-tetra + 0.0004 cholesterol-ester-6,9,12,15,18-tetraco + 0.0025 cholesterol-ester-6,9,12,15-octa + 0.0004 cholesterol-ester-6,9-octa + 0.0059 cholesterol-ester-7,10,13,16,19-docosa + 0.0014 cholesterol-ester-7,10,13,16-docosa + 0.0004 cholesterol-ester-7-hexa + 0.0004 cholesterol-ester-7-octade + 0.0004 cholesterol-ester-7-tetrade + 0.0115 cholesterol-ester-8,11,14,17-eico + 0.0004 cholesterol-ester-8,11-eico + 0.0004 cholesterol-ester-9,12,15,18,21-tetra + 0.0004 cholesterol-ester-9,12,15,18-tetraco + 0.0004 cholesterol-ester-9-eicose + 0.0004 cholesterol-ester-9-heptade + 0.0004 cholesterol-ester-9-octa + 0.0004 cholesterol-ester-9-tetrade + 0.1083 cholesterol-ester-arach + 0.025 cholesterol-ester-cis-vac + 0.0215 cholesterol-ester-dihomo-gamma + 0.0004 cholesterol-ester-docosa + 0.0004 cholesterol-ester-eico + 0.0029 cholesterol-ester-gamma-lin + 0.0004 cholesterol-ester-heneico + 0.0004 cholesterol-ester-hepta + 0.0004 cholesterol-ester-hexacosa + 0.0004 cholesterol-ester-hexecose + 0.0004 cholesterol-ester-laur + 0.1915 cholesterol-ester-lin + 0.0084 cholesterol-ester-linolen + 0.0133 cholesterol-ester-myrist + 0.0004 cholesterol-ester-nanode + 0.1545 cholesterol-ester-ol + 0.222 cholesterol-ester-palm + 0.0219 cholesterol-ester-palmn + 0.0004 cholesterol-ester-penta + 0.1498 cholesterol-ester-stea + 0.0004 cholesterol-ester-tetraco + 0.0004 cholesterol-ester-trico + 0.0004 cholesterol-ester-tridec  (lysosome) Closed in the default model.

15. MAR05244
   165 2-lysolecithin pool + apoB100 + 7 apoE + 500 cholesterol + 1645 cholesterol-ester pool + H+ + 2165 PC-LD pool + 185 PE-LD pool + PI pool + 755 SM pool + 10385 TAG-VLDL pool → VLDL  (endoplasmic reticulum) Closed in the default model.

16. MAR05247
   chylomicron remnant → 2-lysolecithin pool + apoB48 + apoE + 2 cholesterol + 3 cholesterol-ester pool + 2 H+ + PC-LD pool + PE-LD pool + PI pool + PS-LD pool + SM pool + 90 TAG-chylomicron pool  (lysosome) Closed in the default model.

17. MAR09022
   TAG-extraction → 0.5 TAG-chylomicron pool + 0.5 TAG-VLDL pool  (extracellular)

18. 1-acylglycerol-3-phosphate pool formation and breakdown
   1-acylglycerol-3P pool ⇌ 0.0004 1-acylglycerol-3P-10,13,16,19-doco + 0.0004 1-acylglycerol-3P-10,13,16-docosa + 0.0004 1-acylglycerol-3P-10-heptade + 0.0004 1-acylglycerol-3P-11,14,17-eico + 0.0004 1-acylglycerol-3P-11,14-eicosa + 0.0004 1-acylglycerol-3P-11-docose + 0.0004 1-acylglycerol-3P-11-eico + 0.0004 1-acylglycerol-3P-12,15,18,21-tetra + 0.0004 1-acylglycerol-3P-13,16,19-doco + 0.0004 1-acylglycerol-3P-13,16-docosa + 0.0004 1-acylglycerol-3P-13-docose + 0.0004 1-acylglycerol-3P-13-eicose + 0.0004 1-acylglycerol-3P-13-octade + 0.0004 1-acylglycerol-3P-15-tetra + 0.0278 1-acylglycerol-3P-4,7,10,13,16,19-doco + 0.0038 1-acylglycerol-3P-4,7,10,13,16-docosa + 0.0116 1-acylglycerol-3P-5,8,11,14,17-eico + 0.0004 1-acylglycerol-3P-5,8,11-eico + 0.0004 1-acylglycerol-3P-5-tetrade + 0.0004 1-acylglycerol-3P-6,9,12,15,18,21-tetra + 0.0004 1-acylglycerol-3P-6,9,12,15,18-tetraco + 0.0025 1-acylglycerol-3P-6,9,12,15-octa + 0.0004 1-acylglycerol-3P-6,9-octa + 0.0059 1-acylglycerol-3P-7,10,13,16,19-docosa + 0.0014 1-acylglycerol-3P-7,10,13,16-docosa + 0.0004 1-acylglycerol-3P-7-hexade + 0.0004 1-acylglycerol-3P-7-octade + 0.0004 1-acylglycerol-3P-7-tetrade + 0.0115 1-acylglycerol-3P-8,11,14,17-eico + 0.0004 1-acylglycerol-3P-8,11-eico + 0.0004 1-acylglycerol-3P-9,12,15,18,21-tetra + 0.0004 1-acylglycerol-3P-9,12,15,18-tetraco + 0.0004 1-acylglycerol-3P-9-eicose + 0.0004 1-acylglycerol-3P-9-heptade + 0.0004 1-acylglycerol-3P-9-octade + 0.0004 1-acylglycerol-3P-9-tetrade + 0.1083 1-acylglycerol-3P-arach + 0.025 1-acylglycerol-3P-cis-vac + 0.0215 1-acylglycerol-3P-dihomo-gamma + 0.0004 1-acylglycerol-3P-docosa + 0.0004 1-acylglycerol-3P-eico + 0.0029 1-acylglycerol-3P-gamma-lin + 0.0004 1-acylglycerol-3P-heneico + 0.0004 1-acylglycerol-3P-heptade + 0.0004 1-acylglycerol-3P-hexacosa + 0.0004 1-acylglycerol-3P-hexecose + 0.0004 1-acylglycerol-3P-laur + 0.1915 1-acylglycerol-3P-lin + 0.0084 1-acylglycerol-3P-linolen + 0.0133 1-acylglycerol-3P-myrist + 0.0004 1-acylglycerol-3P-nanode + 0.1545 1-acylglycerol-3P-ol + 0.222 1-acylglycerol-3P-palm + 0.0219 1-acylglycerol-3P-palmn + 0.0004 1-acylglycerol-3P-pentade + 0.1498 1-acylglycerol-3P-stea + 0.0004 1-acylglycerol-3P-tetraco + 0.0004 1-acylglycerol-3P-trico + 0.0004 1-acylglycerol-3P-tridec  (cytosol)

19. MAR00561
   0.0001 1-acylglycerol-3P-10,13,16,19-doco + 0.0001 1-acylglycerol-3P-10,13,16-docosa + 0.0001 1-acylglycerol-3P-10-heptade + 0.0001 1-acylglycerol-3P-11,14,17-eico + 0.0001 1-acylglycerol-3P-11,14-eicosa + 0.0001 1-acylglycerol-3P-11-docose + 0.0001 1-acylglycerol-3P-11-eico + 0.0001 1-acylglycerol-3P-12,15,18,21-tetra + 0.0001 1-acylglycerol-3P-13,16,19-doco + 0.0001 1-acylglycerol-3P-13,16-docosa + 0.0001 1-acylglycerol-3P-13-docose + 0.0001 1-acylglycerol-3P-13-eicose + 0.0001 1-acylglycerol-3P-13-octade + 0.0001 1-acylglycerol-3P-15-tetra + 0.0081 1-acylglycerol-3P-4,7,10,13,16,19-doco + 0.0016 1-acylglycerol-3P-4,7,10,13,16-docosa + 0.0003 1-acylglycerol-3P-5,8,11,14,17-eico + 0.0001 1-acylglycerol-3P-5,8,11-eico + 0.0001 1-acylglycerol-3P-5-tetrade + 0.0001 1-acylglycerol-3P-6,9,12,15,18,21-tetra + 0.0001 1-acylglycerol-3P-6,9,12,15,18-tetraco + 0.0025 1-acylglycerol-3P-6,9,12,15-octa + 0.0001 1-acylglycerol-3P-6,9-octa + 0.0018 1-acylglycerol-3P-7,10,13,16,19-docosa + 0.0032 1-acylglycerol-3P-7,10,13,16-docosa + 0.0229 1-acylglycerol-3P-7-hexade + 0.0001 1-acylglycerol-3P-7-octade + 0.0001 1-acylglycerol-3P-7-tetrade + 0.0001 1-acylglycerol-3P-8,11,14,17-eico + 0.0001 1-acylglycerol-3P-8,11-eico + 0.0001 1-acylglycerol-3P-9,12,15,18,21-tetra + 0.0001 1-acylglycerol-3P-9,12,15,18-tetraco + 0.0001 1-acylglycerol-3P-9-eicose + 0.0001 1-acylglycerol-3P-9-heptade + 0.0001 1-acylglycerol-3P-9-octade + 0.0001 1-acylglycerol-3P-9-tetrade + 0.0521 1-acylglycerol-3P-arach + 0.0217 1-acylglycerol-3P-cis-vac + 0.0023 1-acylglycerol-3P-dihomo-gamma + 0.0001 1-acylglycerol-3P-docosa + 0.0001 1-acylglycerol-3P-eico + 0.003 1-acylglycerol-3P-gamma-lin + 0.0001 1-acylglycerol-3P-heneico + 0.0001 1-acylglycerol-3P-heptade + 0.0001 1-acylglycerol-3P-hexacosa + 0.0001 1-acylglycerol-3P-hexecose + 0.0001 1-acylglycerol-3P-laur + 0.281 1-acylglycerol-3P-lin + 0.0119 1-acylglycerol-3P-linolen + 0.0024 1-acylglycerol-3P-myrist + 0.0001 1-acylglycerol-3P-nanode + 0.4226 1-acylglycerol-3P-ol + 0.12 1-acylglycerol-3P-palm + 0.0001 1-acylglycerol-3P-palmn + 0.0001 1-acylglycerol-3P-pentade + 0.0384 1-acylglycerol-3P-stea + 0.0001 1-acylglycerol-3P-tetraco + 0.0001 1-acylglycerol-3P-trico + 0.0001 1-acylglycerol-3P-tridec → 1-acylglycerol-3P-bile-PC pool  (cytosol)
   Evidence: PMID 3111757 Closed in the default model.

20. acyl-CoA pool formation and breakdown
   acyl-CoA pool ⇌ 0.0004 (10Z)-heptadecenoyl-CoA + 0.0004 (11Z)-docosenoyl-CoA + 0.0004 (11Z)-eicosenoyl-CoA + 0.0004 (11Z,14Z)-eicosadienoyl-CoA + 0.0004 (11Z,14Z,17Z)-eicosatrienoyl-CoA + 0.0004 (13Z)-docosenoyl-CoA + 0.0004 (13Z)-eicosenoyl-CoA + 0.0004 (13Z)-octadecenoyl-CoA + 0.0004 (13Z,16Z)-docosadienoyl-CoA + 0.0004 (15Z)-tetracosenoyl-CoA + 0.0038 (4Z,7Z,10Z,13Z,16Z)-docosapentaenoyl-CoA + 0.0278 (4Z,7Z,10Z,13Z,16Z,19Z)-docosahexaenoyl-CoA + 0.0004 (5Z,8Z,11Z)-eicosatrienoyl-CoA + 0.0116 (5Z,8Z,11Z,14Z,17Z)-eicosapentaenoyl-CoA + 0.0004 (6Z,9Z)-octadecadienoyl-CoA + 0.0025 (6Z,9Z,12Z,15Z)-octadecatetraenoyl-CoA + 0.0004 (6Z,9Z,12Z,15Z,18Z)-tetracosapentaenoyl-CoA + 0.0004 (6Z,9Z,12Z,15Z,18Z,21Z)-tetracosahexaenoyl-CoA + 0.0004 (7Z)-octadecenoyl-CoA + 0.0004 (7Z)-tetradecenoyl-CoA + 0.0014 (7Z,10Z,13Z,16Z)-docosatetraenoyl-CoA + 0.0059 (7Z,10Z,13Z,16Z,19Z)-docosapentaenoyl-CoA + 0.0004 (8Z,11Z)-eicosadienoyl-CoA + 0.0115 (8Z,11Z,14Z,17Z)-eicosatetraenoyl-CoA + 0.0004 (9E)-octadecenoyl-CoA + 0.0004 (9E)-tetradecenoyl-CoA + 0.0004 (9Z,12Z,15Z,18Z)-tetracosatetraenoyl-CoA + 0.0004 (9Z,12Z,15Z,18Z,21Z)-tetracosapentaenoyl-CoA + 0.0004 10,13,16,19-docosatetraenoyl-CoA + 0.0004 10,13,16-docosatrienoyl-CoA + 0.0004 12,15,18,21-tetracosatetraenoyl-CoA + 0.0004 13,16,19-docosatrienoyl-CoA + 0.0004 5-tetradecenoyl-CoA + 0.0004 7-hexadecenoyl-CoA + 0.0004 9-eicosenoyl-CoA + 0.0004 9-heptadecenoyl-CoA + 0.1083 arachidonyl-CoA + 0.025 cis-vaccenoyl-CoA + 0.0215 dihomo-gamma-linolenoyl-CoA + 0.0004 docosanoyl-CoA + 0.0004 eicosanoyl-CoA + 0.0029 gamma-linolenoyl-CoA + 0.0004 heneicosanoyl-CoA + 0.0004 heptadecanoyl-CoA + 0.0004 hexacosanoyl-CoA + 0.0004 hexacosenoyl-CoA + 0.0004 lauroyl-CoA + 0.0084 linolenoyl-CoA + 0.1915 linoleoyl-CoA + 0.0133 myristoyl-CoA + 0.0004 nonadecanoyl-CoA + 0.1545 oleoyl-CoA + 0.0219 palmitoleoyl-CoA + 0.222 palmitoyl-CoA + 0.0004 pentadecanoyl-CoA + 0.1498 stearoyl-CoA + 0.0004 tetracosanoyl-CoA + 0.0004 tricosanoyl-CoA + 0.0004 tridecanoyl-CoA  (cytosol)

21. MAR00553
   0.0001 (10Z)-heptadecenoyl-CoA + 0.0001 (11Z)-docosenoyl-CoA + 0.0001 (11Z)-eicosenoyl-CoA + 0.0001 (11Z,14Z)-eicosadienoyl-CoA + 0.0001 (11Z,14Z,17Z)-eicosatrienoyl-CoA + 0.0001 (13Z)-docosenoyl-CoA + 0.0001 (13Z)-eicosenoyl-CoA + 0.0001 (13Z)-octadecenoyl-CoA + 0.0001 (13Z,16Z)-docosadienoyl-CoA + 0.0001 (15Z)-tetracosenoyl-CoA + 0.0016 (4Z,7Z,10Z,13Z,16Z)-docosapentaenoyl-CoA + 0.0081 (4Z,7Z,10Z,13Z,16Z,19Z)-docosahexaenoyl-CoA + 0.0001 (5Z,8Z,11Z)-eicosatrienoyl-CoA + 0.0003 (5Z,8Z,11Z,14Z,17Z)-eicosapentaenoyl-CoA + 0.0001 (6Z,9Z)-octadecadienoyl-CoA + 0.0025 (6Z,9Z,12Z,15Z)-octadecatetraenoyl-CoA + 0.0001 (6Z,9Z,12Z,15Z,18Z)-tetracosapentaenoyl-CoA + 0.0001 (6Z,9Z,12Z,15Z,18Z,21Z)-tetracosahexaenoyl-CoA + 0.0001 (7Z)-octadecenoyl-CoA + 0.0001 (7Z)-tetradecenoyl-CoA + 0.0032 (7Z,10Z,13Z,16Z)-docosatetraenoyl-CoA + 0.0018 (7Z,10Z,13Z,16Z,19Z)-docosapentaenoyl-CoA + 0.0001 (8Z,11Z)-eicosadienoyl-CoA + 0.0001 (8Z,11Z,14Z,17Z)-eicosatetraenoyl-CoA + 0.0001 (9E)-octadecenoyl-CoA + 0.0001 (9E)-tetradecenoyl-CoA + 0.0001 (9Z,12Z,15Z,18Z)-tetracosatetraenoyl-CoA + 0.0001 (9Z,12Z,15Z,18Z,21Z)-tetracosapentaenoyl-CoA + 0.0001 10,13,16,19-docosatetraenoyl-CoA + 0.0001 10,13,16-docosatrienoyl-CoA + 0.0001 12,15,18,21-tetracosatetraenoyl-CoA + 0.0001 13,16,19-docosatrienoyl-CoA + 0.0001 5-tetradecenoyl-CoA + 0.0229 7-hexadecenoyl-CoA + 0.0001 9-eicosenoyl-CoA + 0.0001 9-heptadecenoyl-CoA + 0.0521 arachidonyl-CoA + 0.0217 cis-vaccenoyl-CoA + 0.0023 dihomo-gamma-linolenoyl-CoA + 0.0001 docosanoyl-CoA + 0.0001 eicosanoyl-CoA + 0.003 gamma-linolenoyl-CoA + 0.0001 heneicosanoyl-CoA + 0.0001 heptadecanoyl-CoA + 0.0001 hexacosanoyl-CoA + 0.0001 hexacosenoyl-CoA + 0.0001 lauroyl-CoA + 0.0119 linolenoyl-CoA + 0.281 linoleoyl-CoA + 0.0024 myristoyl-CoA + 0.0001 nonadecanoyl-CoA + 0.4226 oleoyl-CoA + 0.0001 palmitoleoyl-CoA + 0.12 palmitoyl-CoA + 0.0001 pentadecanoyl-CoA + 0.0384 stearoyl-CoA + 0.0001 tetracosanoyl-CoA + 0.0001 tricosanoyl-CoA + 0.0001 tridecanoyl-CoA → acyl-CoA-bile-PC pool  (cytosol)
   Evidence: PMID 3111757 Closed in the default model.

22. cholesterol-ester pool formation and breakdown
   cholesterol-ester pool → 0.0004 cholesterol-ester-10,13,16,19-docosa + 0.0004 cholesterol-ester-10,13,16-docosa + 0.0004 cholesterol-ester-10-hepta + 0.0004 cholesterol-ester-11,14,17-eico + 0.0004 cholesterol-ester-11,14-eicosa + 0.0004 cholesterol-ester-11-docose + 0.0004 cholesterol-ester-11-eico + 0.0004 cholesterol-ester-12,15,18,21-tetracosa + 0.0004 cholesterol-ester-13,16,19-doco + 0.0004 cholesterol-ester-13,16-docosa + 0.0004 cholesterol-ester-13-docose + 0.0004 cholesterol-ester-13-eicose + 0.0004 cholesterol-ester-13-octade + 0.0004 cholesterol-ester-15-tetra + 0.0278 cholesterol-ester-4,7,10,13,16,19-doco + 0.0038 cholesterol-ester-4,7,10,13,16-docosa + 0.0116 cholesterol-ester-5,8,11,14,17-eico + 0.0004 cholesterol-ester-5,8,11-eico + 0.0004 cholesterol-ester-5-tetra + 0.0004 cholesterol-ester-6,9,12,15,18,21-tetra + 0.0004 cholesterol-ester-6,9,12,15,18-tetraco + 0.0025 cholesterol-ester-6,9,12,15-octa + 0.0004 cholesterol-ester-6,9-octa + 0.0059 cholesterol-ester-7,10,13,16,19-docosa + 0.0014 cholesterol-ester-7,10,13,16-docosa + 0.0004 cholesterol-ester-7-hexa + 0.0004 cholesterol-ester-7-octade + 0.0004 cholesterol-ester-7-tetrade + 0.0115 cholesterol-ester-8,11,14,17-eico + 0.0004 cholesterol-ester-8,11-eico + 0.0004 cholesterol-ester-9,12,15,18,21-tetra + 0.0004 cholesterol-ester-9,12,15,18-tetraco + 0.0004 cholesterol-ester-9-eicose + 0.0004 cholesterol-ester-9-heptade + 0.0004 cholesterol-ester-9-octa + 0.0004 cholesterol-ester-9-tetrade + 0.1083 cholesterol-ester-arach + 0.025 cholesterol-ester-cis-vac + 0.0215 cholesterol-ester-dihomo-gamma + 0.0004 cholesterol-ester-docosa + 0.0004 cholesterol-ester-eico + 0.0029 cholesterol-ester-gamma-lin + 0.0004 cholesterol-ester-heneico + 0.0004 cholesterol-ester-hepta + 0.0004 cholesterol-ester-hexacosa + 0.0004 cholesterol-ester-hexecose + 0.0004 cholesterol-ester-laur + 0.1915 cholesterol-ester-lin + 0.0084 cholesterol-ester-linolen + 0.0133 cholesterol-ester-myrist + 0.0004 cholesterol-ester-nanode + 0.1545 cholesterol-ester-ol + 0.222 cholesterol-ester-palm + 0.0219 cholesterol-ester-palmn + 0.0004 cholesterol-ester-penta + 0.1498 cholesterol-ester-stea + 0.0004 cholesterol-ester-tetraco + 0.0004 cholesterol-ester-trico + 0.0004 cholesterol-ester-tridec  (endoplasmic reticulum) Closed in the default model.

23. MAR00031
   0.19 1,2-diacylglycerol-LD-TAG pool + 0.0014 1-acyl-PE pool + 0.0024 1-radyl-2-acyl-sn-glycero-3-phosphocholine + 0.0006 2-lysolecithin pool + 0.005 cholesterol + 0.34 cholesterol-ester pool + 0.0008 O-1-alk-1-enyl-2-acyl-sn-glycero-3-phosphoethanolamine + 0.0092 PC-LD pool + 0.0034 PE-LD pool + 0.0016 PI pool + 0.0002 PS-LD pool + 0.0004 SM pool + 0.44 TAG-LD pool + 0.005 fatty acid pool → lipid droplet  (cytosol)
   Genes: PLIN3 or FITM1 or PLIN2 or PLIN1 or PLIN4 or BSCL2 or CIDEA or FITM2 Closed in the default model.

24. MAR00032
   lipid droplet → 0.19 1,2-diacylglycerol-LD-TAG pool + 0.0014 1-acyl-PE pool + 0.0024 1-radyl-2-acyl-sn-glycero-3-phosphocholine + 0.0006 2-lysolecithin pool + 0.005 cholesterol + 0.34 cholesterol-ester pool + 0.0008 O-1-alk-1-enyl-2-acyl-sn-glycero-3-phosphoethanolamine + 0.0092 PC-LD pool + 0.0034 PE-LD pool + 0.0016 PI pool + 0.0002 PS-LD pool + 0.0004 SM pool + 0.44 TAG-LD pool + 0.005 fatty acid pool  (cytosol)
   Genes: PRKACA or PRKACB or PRKACG or FABP4 or PPP1CA or PPP1CC or PPP1CB Closed in the default model.

25. Fatty acid pool formation and breakdown
   fatty acid pool → 0.0004 (10Z)-heptadecenoic acid + 0.0004 (11Z,14Z)-eicosadienoic acid + 0.0004 (11Z,14Z,17Z)-eicosatrienoic acid + 0.0004 (13Z)-eicosenoic acid + 0.0004 (13Z)-octadecenoic acid + 0.0004 (13Z,16Z)-docosadienoic acid + 0.0038 (4Z,7Z,10Z,13Z,16Z)-DPA + 0.0004 (6Z,9Z)-octadecadienoic acid + 0.0004 (6Z,9Z,12Z,15Z,18Z)-TPA + 0.0004 (6Z,9Z,12Z,15Z,18Z,21Z)-THA + 0.0004 (7Z)-octadecenoic acid + 0.0004 (7Z)-tetradecenoic acid + 0.0004 (9E)-tetradecenoic acid + 0.0004 (9Z,12Z,15Z,18Z)-TTA + 0.0004 (9Z,12Z,15Z,18Z,21Z)-TPA + 0.0004 10,13,16,19-docosatetraenoic acid + 0.0004 10,13,16-docosatriynoic acid + 0.0004 12,15,18,21-tetracosatetraenoic acid + 0.0004 13,16,19-docosatrienoic acid + 0.0004 7-palmitoleic acid + 0.0004 8,11-eicosadienoic acid + 0.0004 9-eicosenoic acid + 0.0004 9-heptadecylenic acid + 0.0014 adrenic acid + 0.1083 arachidonate + 0.0004 behenic acid + 0.0004 cerotic acid + 0.0004 cis-cetoleic acid + 0.0004 cis-erucic acid + 0.0004 cis-gondoic acid + 0.025 cis-vaccenic acid + 0.0278 DHA + 0.0215 dihomo-gamma-linolenate + 0.0059 DPA + 0.0004 eicosanoate + 0.0004 elaidate + 0.0116 EPA + 0.0029 gamma-linolenate + 0.0004 henicosanoic acid + 0.0004 lauric acid + 0.0004 lignocerate + 0.1915 linoleate + 0.0084 linolenate + 0.0004 margaric acid + 0.0004 mead acid + 0.0133 myristic acid + 0.0004 nervonic acid + 0.0004 nonadecylic acid + 0.1545 oleate + 0.0115 omega-3-arachidonic acid + 0.222 palmitate + 0.0219 palmitolate + 0.0004 pentadecylic acid + 0.0004 physeteric acid + 0.1498 stearate + 0.0025 stearidonic acid + 0.0004 tricosanoic acid + 0.0004 tridecylic acid + 0.0004 ximenic acid  (cytosol) Closed in the default model.

Subsystem: Pool reactions